Model Exported from COBRA Toolbox (emilpaulitz/PCM): Phenylalanine, tyrosine and tryptophan biosynthesis
Organism: an organism or community that the file does not name
15 reactions and 43 genes.

1. L-arogenate:NADP+ oxidoreductase, EC 1.3.1.78
   NADP+ + Arogenate → NADPH + CO2, carbon dioxide + L-Tyrosine  (chloroplast)
   Genes: LOC107798411 or LOC107805642 or LOC107813162

2. prephenate hydro-lyase (decarboxylating; phenylpyruvate-forming), EC 4.2.1.91, 4.2.1.51
   H+, proton + Prephenate ⇌ H2O, water + CO2, carbon dioxide + Phenylpyruvate  (chloroplast)
   Genes: LOC107783107 or LOC107785483 or LOC107796572 or lcl_NW_015813597.1_prot_XP_016497610.1_11724 or lcl_NW_015815430.1_prot_XP_016498318.1_12361 or lcl_NW_015854284.1_prot_XP_016512498.1_25137 or lcl_NW_015909346.1_prot_XP_016459564.1_53081

3. chorismate pyruvate-lyase (amino-accepting; anthranilate-forming), EC 4.1.3.27
   Ammonia + Chorismate ⇌ H2O, water + Pyruvate + H+, proton + Anthranilate  (chloroplast)
   Genes: LOC107781613 or LOC107790966 or LOC107808972 or LOC107821559

4. (1S,2R)-1-C-(indol-3-yl)glycerol 3-phosphate D-glyceraldehyde-3-phosphate-lyase, EC 4.2.1.20, 4.1.2.8
   Indoleglycerol phosphate ⇌ 2 H+, proton + Glyceraldehyde 3-phosphate + Indole  (chloroplast)
   Genes: ((lcl_NW_015808276.1_prot_XP_016495248.1_9581 or lcl_NW_015835615.1_prot_XP_016505994.1_19267) and (lcl_NW_015947074.1_prot_XP_016488945.1_79522 or lcl_NW_015950841.1_prot_XP_016491123.1_81473)) or ((lcl_NW_015808276.1_prot_XP_016495248.1_9581 or lcl_NW_015835615.1_prot_XP_016505994.1_19267) and (lcl_NW_015947074.1_prot_XP_016488945.1_79522 or lcl_NW_015950841.1_prot_XP_016491123.1_81473))

5. N-(5-Phospho-beta-D-ribosyl)anthranilate ketol-isomerase, EC 5.3.1.24
   3 H+, proton + N-(5-Phospho-D-ribosyl)anthranilate → 1-(2-Carboxyphenylamino)-1-deoxy-D-ribulose 5-phosphate  (chloroplast)
   Genes: LOC107807127 or LOC107832397

6. 1-(2-Carboxyphenylamino)-1-deoxy-D-ribulose-5-phosphate carboxy-lyase(cyclizing), EC 4.1.1.48
   1-(2-Carboxyphenylamino)-1-deoxy-D-ribulose 5-phosphate → H2O, water + CO2, carbon dioxide + Indoleglycerol phosphate  (chloroplast)
   Genes: LOC107769685 or LOC107787073 or LOC107790475 or LOC107794948

7. L-serine hydro-lyase [adding 1-C-(indol-3-yl)glycerol 3-phosphate; L-tryptophan and glyceraldehyde-3-phosphate-forming], EC 4.2.1.20
   Serine + Indoleglycerol phosphate → H2O, water + L-Tryptophan + 2 H+, proton + Glyceraldehyde 3-phosphate  (chloroplast)
   Genes: ((lcl_NW_015808276.1_prot_XP_016495248.1_9581 or lcl_NW_015835615.1_prot_XP_016505994.1_19267) and (lcl_NW_015947074.1_prot_XP_016488945.1_79522 or lcl_NW_015950841.1_prot_XP_016491123.1_81473)) or ((lcl_NW_015808276.1_prot_XP_016495248.1_9581 or lcl_NW_015835615.1_prot_XP_016505994.1_19267) and (lcl_NW_015947074.1_prot_XP_016488945.1_79522 or lcl_NW_015950841.1_prot_XP_016491123.1_81473))

8. AGN dehydratase, EC 4.2.1.91
   H+, proton + Arogenate → H2O, water + CO2, carbon dioxide + Phenylalanine  (chloroplast)
   Genes: LOC107783107 or LOC107785483 or LOC107796572 or lcl_NW_015813597.1_prot_XP_016497610.1_11724 or lcl_NW_015815430.1_prot_XP_016498318.1_12361 or lcl_NW_015854284.1_prot_XP_016512498.1_25137 or lcl_NW_015909346.1_prot_XP_016459564.1_53081
   KEGG R00691

9. L-Phenylalanine:2-oxoglutarate aminotransferase, EC 2.6.1.1, 2.6.1.9
   alpha-Ketoglutarate, 2-Oxoglutarate + Phenylalanine ⇌ Glutamate + Phenylpyruvate  (chloroplast)
   Genes: LOC107763872 or LOC107820992 or lcl_NW_015790640.1_prot_XP_016502858.1_1560 or lcl_NW_015790640.1_prot_XP_016502867.1_1561 or lcl_NW_015790640.1_prot_XP_016502871.1_1562 or lcl_NW_015881709.1_prot_XP_016437863.1_33584 or lcl_NW_015881709.1_prot_XP_016437864.1_33585 or lcl_NW_015881709.1_prot_XP_016437865.1_33586

10. L-arogenate hydro-lyase (decarboxylating; L-phenylalanine-forming), EC 4.2.1.51, 4.2.1.91
   H+, proton + Arogenate → H2O, water + CO2, carbon dioxide + Phenylalanine  (chloroplast)
   Genes: LOC107783107 or LOC107785483 or LOC107796572 or lcl_NW_015813597.1_prot_XP_016497610.1_11724 or lcl_NW_015815430.1_prot_XP_016498318.1_12361
   Note: Evidence and GPR from Uniprot or BRENDA

11. L-serine hydro-lyase (adding indole; L-tryptophan-forming), EC 4.2.1.20
   Serine + Indole → H2O, water + L-Tryptophan  (chloroplast)
   Genes: ((lcl_NW_015808276.1_prot_XP_016495248.1_9581 or lcl_NW_015835615.1_prot_XP_016505994.1_19267) and (lcl_NW_015947074.1_prot_XP_016488945.1_79522 or lcl_NW_015950841.1_prot_XP_016491123.1_81473)) or ((lcl_NW_015808276.1_prot_XP_016495248.1_9581 or lcl_NW_015835615.1_prot_XP_016505994.1_19267) and (lcl_NW_015947074.1_prot_XP_016488945.1_79522 or lcl_NW_015950841.1_prot_XP_016491123.1_81473))

12. N-(5-Phospho-D-ribosyl)anthranilate:pyrophosphate phosphoribosyl-transferase, EC 2.4.2.18
   Diphosphate, Pyrophosphate + N-(5-Phospho-D-ribosyl)anthranilate ⇌ Anthranilate + 5-Phosphoribosyl 1-pyrophosphate  (chloroplast)
   Genes: LOC107769932 or LOC107779644

13. Chorismate pyruvate-lyase (amino-accepting), EC 4.1.3.27
   Glutamine + Chorismate → Pyruvate + Glutamate + H+, proton + Anthranilate  (chloroplast)
   Genes: (At1g24807 and At2g29690 and At3g55870 and lcl_NW_015828656.1_prot_XP_016503472.1_17014) or (lcl_NW_015828656.1_prot_XP_016503472.1_17014 and At2g29690 and At3g55870 and lcl_NW_015828656.1_prot_XP_016503472.1_17014) or (At1g25220 and At2g29690 and At3g55870 and lcl_NW_015828656.1_prot_XP_016503472.1_17014) or (At1g24807 and At2g29690 and At5g05730 and lcl_NW_015828656.1_prot_XP_016503472.1_17014) or (lcl_NW_015828656.1_prot_XP_016503472.1_17014 and At2g29690 and At5g05730 and lcl_NW_015828656.1_prot_XP_016503472.1_17014) or (At1g25220 and At2g29690 and At5g05730 and lcl_NW_015828656.1_prot_XP_016503472.1_17014)
   Note: GPR curated from Uniprot stating that this enzyme is aheterotetramer, and a phylogenetic tree from an MSA of allgenes from KEGG associated to this reaction to find out whichof the genes not manually curated in Uniprot is an isoform ofwhich manually curated subunit.

14. Chorismate pyruvatemutase, EC 5.4.99.5
   Chorismate ⇌ Prephenate  (chloroplast)
   Genes: LOC107800931

15. L-arogenate:2-oxoglutarate aminotransferase, EC 2.6.1.57, 2.6.1.78
   Oxaloacetate + Arogenate ⇌ Aspartate + Prephenate  (chloroplast)
   Genes: LOC107800597 or LOC107801356
   Note: Imported from aragem model, gpr from Uniprot